One subsystem of Path2Models BMID000000140917, a genome-scale metabolic model of Thermococcus onnurineus (strain NA1): 8 reactions and 6 genes.
The model assigns no subsystems; reactions are grouped by the KEGG pathway of their KEGG reaction, so a group may be only a fragment of its pathway. Arrows are two-way because the pipeline did not curate directions.

1. O3-acetyl-L-serine:hydrogen-sulfide 2-amino-2-carboxyethyltransferase, EC 2.5.1.47, 2.5.1.49, 2.5.1.65, 4.2.99.8
   acetate + L-cysteine zwitterion <=> O-acetyl-L-serine zwitterion + hydrogen sulfide  (intracellular)
   Genes: TON_RS05120 or MetaCyc_GC7X_1033_MONOMER
   KEGG R00897

2. acetyl-CoA:L-serine O-acetyltransferase, EC 2.3.1.30
   CoA + O-acetyl-L-serine zwitterion <=> acetyl-CoA(4-) + L-serine  (intracellular)
   KEGG R00586

3. adenosine 3',5'-bisphosphate,sulfite:oxidized-thioredoxin oxidoreductase (3'-phosphoadenosine-5'-phosphosulfate -forming), EC 1.8.4.8
   H(+) + thioredoxin disulfide + adenosine 3',5'-bisphosphate + HSO(3)(-) <=> thioredoxin + 3'-phosphoadenosine-5'-phosphosulfate  (intracellular)
   Genes: TON_RS04880
   KEGG R02021

4. ATP:adenylylsulfate 3'-phosphotransferase, EC 2.7.1.25
   H(+) + 3'-phosphoadenosine-5'-phosphosulfate + ADP <=> adenosine 5'-phosphosulfate + ATP  (intracellular)
   Genes: cysC
   KEGG R00509

5. ATP:sulfate adenylyltransferase, EC 2.7.7.4
   H(+) + ATP + sulfate <=> diphosphate(3-) + adenosine 5'-phosphosulfate  (intracellular)
   Genes: sat or MetaCyc_GC7X_1757_MONOMER
   KEGG R00529

6. 3'-Phospho-5'-adenylyl sulfate 3'-phosphohydrolase, EC 3.1.3.7
   H2O + 3'-phosphoadenosine-5'-phosphosulfate <=> adenosine 5'-phosphosulfate + phosphate  (intracellular)
   Genes: cysC
   KEGG R00508

7. ADP:sulfate adenylyltransferase, EC 2.7.7.5
   H(+) + sulfate + ADP <=> adenosine 5'-phosphosulfate + phosphate  (intracellular)
   Genes: sat
   KEGG R00530

8. Adenylylsulfate sulfohydrolase, EC 3.6.2.1
   H2O + adenosine 5'-phosphosulfate <=> 2 H(+) + AMP + sulfate  (intracellular)
   Genes: sat
   KEGG R00531

Subsystem: Sulfur metabolism